28135.5 (emmamglass/Bacterial_Pathogens_GENRE_Database): Pyruvate metabolism
Organism: Segatella oris
9 reactions and 11 genes.
The model file names no subsystems; reactions are grouped by the subsystem or pathway that their identifiers have in BiGG, VMH, KEGG or MetaCyc, so a group may be only a fragment of its pathway.
The model names genes by KEGG entries, such as poc:NCTC13071_01115. These are probably homologs, not this organism's own genes.

reaction | equation | compartment | EC | gene rule | PMID
rxn33079_c: Glyoxalase Ii | (R)-S-Lactoylglutathione + H2O <-> D-Lactate + GSH + H+ | cytosol | 3.1.2.6 | poc:NCTC13071_01115 or vil:CFK37_14110 | -
rxn27983_c: Malate Dehydrogenase (Oxaloacetate Decarboxylating) (Nadp+) | NADP + L-Malate <-> NADPH + CO2 + Pyruvate | cytosol | 1.1.1.40 | poc:NCTC13071_01570 | -
rxn34258_c: Pyruvate Formate Lyase | CoA + Pyruvate <-> Acetyl-CoA + Formate | cytosol | 2.3.1.54 | poc:NCTC13071_00962 | -
rxn33484_c: Acetyl Adenylate:Coa Acetyltransferase | CoA + Acetyl adenylate <-> AMP + Acetyl-CoA + H+ | cytosol | 6.2.1.1 | poc:NCTC13071_02536 or rch:RUM_09930 | -
rxn30335_c: Acetyl-CoA hydrolase | H2O + Acetyl-CoA -> CoA + Acetate + H+ | cytosol | 3.1.2.1 | dat:HRM2_15970 | -
rxn32413_c: ATP:acetate adenylyltransferase | ATP + Acetate -> Acetyl adenylate + PPi | cytosol | 6.2.1.1 | poc:NCTC13071_02536 or rch:RUM_09930 | -
rxn01667_c: NTP:pyruvate O2-phosphotransferase | NTP + Pyruvate <-> NDP + Phosphoenolpyruvate + H+ | cytosol | 2.7.1.40 | mlp:MLM_2537 or poc:NCTC13071_01636 | -
rxn33266_c: ATP:pyruvate, water phosphotransferase | H2O + ATP + Pyruvate -> Phosphate + AMP + Phosphoenolpyruvate + 3 H+ | cytosol | 2.7.9.2 | tte:TTE0164 | -
rxn20655_c: Ppdk | ATP + Phosphate + Pyruvate -> PPi + AMP + Phosphoenolpyruvate + 2 H+ | cytosol | 2.7.9.1 | poc:NCTC13071_01498 | -